Reactions with no subsystem in Barnesiella intestinihominis YIT 11860 (part 5 of 13)
Subsystem of communityA_742726_3_modelXA_1165092_3_model (LuisSoares/MMinte), a genome-scale metabolic model of Barnesiella intestinihominis YIT 11860. It holds 2149 reactions and 1513 genes.

700. b ketoacyl synthetase n C18 1
   15 NADPH + Acetyl CoA + 22 H + 8 Malonyl CoA → 7 H2O + 15 NADP + 9 CoA + 8 CO2 + octadecenoate  (cytosol_0)
   Genes: unknown gene

701. 1R 6R 6 hydroxy 2 succinylcyclohexa 2 4 diene 1 carboxylate hydrolyase 2 succinylbenzoate forming
   SHCHC → H2O + Succinylbenzoate  (cytosol_0)
   Genes: (fig|742726.3.peg.1372) or RefSeq.742726.3.ADLE01000008.CDS.380486.381535.fwd

702. O Succinylbenzoate CoA ligase AMP forming
   ATP + CoA + Succinylbenzoate → PPi + AMP + H + Succinylbenzoyl CoA  (cytosol_0)
   Genes: fig|742726.3.peg.1373

703. O Succinylbenzoyl CoA 1 4 dihydroxy 2 naphthoate lyase
   Succinylbenzoyl CoA → CoA + 1 4 Dihydroxy 2 naphthoate  (cytosol_0)
   Genes: (fig|742726.3.peg.1371) or RefSeq.742726.3.ADLE01000008.CDS.379661.380485.fwd

704. R06858
   1 4 Dihydroxy 2 naphthoate + Phytyl diphosphate → CO2 + PPi + 2 H + Demethylphylloquinone  (cytosol_0)
   Genes: RefSeq_._742726_._3_._ADLE01000008_._CDS_._6464_._7348_._fwd

705. 4 2 carboxyphenyl 4 oxobutanoyl CoA dehydratase cyclizing
   H + Succinylbenzoyl CoA → H2O + 1 4 Dihydroxy 2 naphthoyl CoA  (cytosol_0)
   Genes: (fig|742726.3.peg.1371) or RefSeq.742726.3.ADLE01000008.CDS.379661.380485.fwd

706. aldehyde dehydrogenase glyoxylate NAD
   H2O + NAD + Glyoxalate ⇌ NADH + 2 H + Oxalate  (cytosol_0)
   Genes: fig|742726.3.peg.1879

707. 4 methyl 2 oxopentanoate NAD oxidoreductase CoA mehtylpropanoylating
   NAD + CoA + 4MOP → NADH + CO2 + Isovaleryl CoA  (cytosol_0)
   Genes: unknown gene

708. 2 dehydropantoate formaldehyde lyase 3 methyl 2 oxobutanoate forming
   2 Dehydropantoate ⇌ Formaldehyde + 3 Methyl 2 oxobutanoate  (cytosol_0)
   Genes: fig|742726.3.peg.576

709. formaldehyde NAD oxidoreductase mycothiol formylating
   NAD + Formaldehyde + Mycothiol ⇌ NADH + H + S Formylmycothiol  (cytosol_0)
   Genes: (fig|742726.3.peg.2615) or RefSeq.742726.3.ADLE01000017.CDS.53283.54287.rev

710. Xanthosine 5 phosphate phosphohydrolase
   H2O + XMP → Phosphate + Xanthosine  (cytosol_0)
   Genes: (fig|742726.3.peg.2310) or (fig|742726.3.peg.2311)

711. IMP NAD oxidoreductase
   H2O + NAD + IMP ⇌ NADH + H + XMP  (cytosol_0)
   Genes: RefSeq.742726.3.ADLE01000008.CDS.406084.407556.fwd or (fig|742726.3.peg.1394)

712. ATP cobinamide Cobeta adenosyltransferase
   ATP + H + Cobinamide → Triphosphate + Adenosyl cobinamide  (cytosol_0)
   Genes: unknown gene

713. R06558
   GTP + Adenosyl cobinamide → GDP + H + Adenosyl cobinamide phosphate  (cytosol_0)
   Genes: unknown gene

714. R05222
   GTP + Adenosyl cobinamide phosphate → PPi + H + Adenosylcobinamide GDP  (cytosol_0)
   Genes: unknown gene

715. Pantoate NADP 2 oxidoreductase
   NADP + Pantoate ⇌ NADPH + H + 2 Dehydropantoate  (cytosol_0)
   Genes: RefSeq.742726.3.ADLE01000008.CDS.31131.32177.rev or (fig|742726.3.peg.1064)

716. dihydrolipoylprotein NAD oxidoreductase
   NAD + Dihydrolipolprotein ⇌ NADH + H + Lipoylprotein  (cytosol_0)
   Genes: (fig|742726.3.peg.1533) or ((RefSeq.742726.3.ADLE01000009.CDS.21401.21778.rev or (fig|742726.3.peg.1536)) and unknown gene) or ((RefSeq.742726.3.ADLE01000009.CDS.21401.21778.rev or (fig|742726.3.peg.1536)) and (fig|742726.3.peg.1535) and (fig|742726.3.peg.1534))

717. S Adenosyl L methionine tRNA uridine 3 3 amino 3 carboxypropyltransferase
   S Adenosyl L methionine + tRNA uridine ⇌ 2 H + 5 Methylthioadenosine + tRNA 3 3 amino 3 carboxypropyl uridine  (cytosol_0)
   Genes: fig|742726.3.peg.811

718. S adenosyl L methionine S adenosyl L methionine 3 amino 3 carboxypropyltransferase
   3 S Adenosyl L methionine ⇌ 4 H + 3 5 Methylthioadenosine + Nicotianamine  (cytosol_0)
   Genes: fig|742726.3.peg.1441

719. S Adenosyl L methionine hydrolase
   H + 5 Methylthioadenosine + L Homoserine → H2O + S Adenosyl L methionine  (cytosol_0)
   Genes: unknown gene

720. S adenosyl L methionine uroporphyrin III C methyltransferase
   2 S Adenosyl L methionine + UroporphyrinogenIII → 2 S Adenosyl homocysteine + H + Precorrin 2  (cytosol_0)
   Genes: unknown gene

721. S Adenosyl L methionine uroporphyrin III C methyltransferase
   NAD + Precorrin 2 → NADH + 2 H + Sirohydrochlorin  (cytosol_0)
   Genes: unknown gene

722. S Adenosyl L methionine uroporphyrin III C methyltransferase
   Sirohydrochlorin + Fe2 → 2 H + Siroheme  (cytosol_0)
   Genes: unknown gene

723. S 3 methyl 2 oxopentanoate NAD 2 oxidoreductase CoA methylbutanoylating
   NAD + CoA + 3MOP → NADH + CO2 + 2 Methylbutyryl CoA  (cytosol_0)
   Genes: unknown gene

724. L serine ammonia lyase
   L Serine → NH3 + Pyruvate  (cytosol_0)
   Genes: (fig|742726.3.peg.1455) and (fig|742726.3.peg.1455)

725. IMP 1 2 hydrolase decyclizing
   H2O + IMP ⇌ FAICAR  (cytosol_0)
   Genes: (fig|742726.3.peg.576) and (fig|742726.3.peg.576)

726. 2 5 Diaminopyrimidine nucleoside triphosphate mutase
   2 5 Diaminopyrimidine nucleoside triphosphate ⇌ 2 5 Diamino 6 5 triphosphoryl 3 4 trihydroxy 2 oxopentyl amino 4 oxopyrimidine  (cytosol_0)
   Genes: fig|742726.3.peg.67

727. 2 Amino 4 hydroxy 6 erythro 1 2 3 trihydroxypropyl dihydropteridine triphosphate hydrolase
   2 5 Diamino 6 5 triphosphoryl 3 4 trihydroxy 2 oxopentyl amino 4 oxopyrimidine → H2O + 7 8 Dihydroneopterin 3 triphosphate  (cytosol_0)
   Genes: fig|742726.3.peg.67

728. 2 Amino 4 hydroxy 6 erythro 1 2 3 trihydroxypropyl dihydropteridine triphosphate phosphohydrolase alkaline optimum
   3 H2O + 7 8 Dihydroneopterin 3 triphosphate → 3 Phosphate + 3 H + Dihydroneopterin  (cytosol_0)
   Genes: (fig|742726.3.peg.1812) or (fig|742726.3.peg.2410) or (fig|742726.3.peg.2525)

729. 5 amino 6 D ribitylaminouracil butanedionetransferase
   4 1 D Ribitylamino 5 aminouracil + 3 4 dihydroxy 2 butanone4 phosphate ⇌ 2 H2O + Phosphate + H + 6 7 Dimethyl 8 1 D ribityllumazine  (cytosol_0)
   Genes: RefSeq.742726.3.ADLE01000018.CDS.260796.261287.fwd or (fig|742726.3.peg.2866)

730. 6 7 Dimethyl 8 1 D ribityllumazine 6 7 dimethyl 8 1 D ribityllumazine 2 3 butanediyltransferase
   H + 2 6 7 Dimethyl 8 1 D ribityllumazine → Riboflavin + 4 1 D Ribitylamino 5 aminouracil  (cytosol_0)
   Genes: fig|742726.3.peg.1040

731. reduced riboflavin NAD oxidoreductase
   NADH + 2 H + Riboflavin ⇌ NAD + Reduced riboflavin  (cytosol_0)
   Genes: fig|742726.3.peg.1351

732. ATP riboflavin 5 phosphotransferase
   ATP + Riboflavin ⇌ ADP + FMN + H  (cytosol_0)
   Genes: (fig|742726.3.peg.2825) and (fig|742726.3.peg.2825)

733. ATP FMN adenylyltransferase
   ATP + FMN → PPi + FAD  (cytosol_0)
   Genes: (fig|742726.3.peg.2825) and (fig|742726.3.peg.2825)

734. RXN 3341c
   NAD + 6 Phospho D gluconate ⇌ NADH + CO2 + D Ribulose5 phosphate  (cytosol_0)
   Genes: fig|742726.3.peg.580

735. D arabinose 5 phosphate aldose ketose isomerase
   D Ribulose5 phosphate → D Arabinose5 phosphate  (cytosol_0)
   Genes: unknown gene

736. nitric oxide NADPH2 oxygen oxidoreductase
   NADPH + 2 O2 + 2 NO → NADP + H + 2 Nitrate  (cytosol_0)
   Genes: unknown gene

737. Inosine 5 monophosphate phosphohydrolase
   H2O + IMP → Phosphate + Inosine  (cytosol_0)
   Genes: (fig|742726.3.peg.2310) or (fig|742726.3.peg.2311)

738. ATP nicotinamide nucleotide adenylyltransferase
   ATP + Nicotinate ribonucleotide ⇌ PPi + Deamido NAD  (cytosol_0)
   Genes: (fig|742726.3.peg.1796) or (fig|742726.3.peg.2770) or (fig|742726.3.peg.1796)

739. deamido NAD ammonia ligase AMP forming
   ATP + NH3 + Deamido NAD → NAD + PPi + AMP + 2 H  (cytosol_0)
   Genes: (fig|742726.3.peg.1359) or RefSeq.742726.3.ADLE01000011.CDS.270907.274599.fwd

740. melibiose galactohydrolase
   H2O + Melibiose ⇌ D Glucose + Galactose  (cytosol_0)
   Genes: (fig|742726.3.peg.2381) or (fig|742726.3.peg.2374) or (fig|742726.3.peg.937)

741. beta glucosidase methyl alpha D glucoside
   H2O + alpha Methyl D glucoside ⇌ D Glucose + Methanol  (cytosol_0)
   Genes: (fig|742726.3.peg.2336) or (fig|742726.3.peg.2965) or (fig|742726.3.peg.1374) or (fig|742726.3.peg.44) or (fig|742726.3.peg.470) or (fig|742726.3.peg.42)

742. ATP D glucose 6 phosphotransferase
   ATP + D Glucose ⇌ ADP + H + D glucose 6 phosphate  (cytosol_0)
   Genes: fig|742726.3.peg.1163

743. alpha D Glucose 6 phosphate ketol isomerase
   D glucose 6 phosphate ⇌ beta D Glucose 6 phosphate  (cytosol_0)
   Genes: RefSeq.742726.3.ADLE01000001.CDS.772878.774221.fwd or (fig|742726.3.peg.693)

744. ATP beta D glucose 6 phosphotransferase
   ATP + beta D Glucose ⇌ ADP + H + beta D Glucose 6 phosphate  (cytosol_0)
   Genes: fig|742726.3.peg.1163

745. beta D Glucose 1 phosphate 1 6 phosphomutase
   beta D Glucose 1 phosphate ⇌ beta D Glucose 6 phosphate  (cytosol_0)
   Genes: (fig|742726.3.peg.699) or (fig|742726.3.peg.699)

746. beta D Glucose 6 phosphate NADP 1 oxoreductase
   NADP + beta D Glucose 6 phosphate ⇌ NADPH + H + 6 phospho D glucono 1 5 lactone  (cytosol_0)
   Genes: (fig|742726.3.peg.581) or RefSeq.742726.3.ADLE01000001.CDS.653925.655430.fwd

747. 6 Phospho D glucono 1 5 lactone lactonohydrolase
   H2O + 6 phospho D glucono 1 5 lactone → H + 6 Phospho D gluconate  (cytosol_0)
   Genes: (fig|742726.3.peg.582) or RefSeq.742726.3.ADLE01000001.CDS.655447.656181.fwd

748. 6 phospho D gluconate NADP 2 oxidoreductase decarboxylating
   NADP + 6 Phospho D gluconate → NADPH + CO2 + D Ribulose5 phosphate  (cytosol_0)
   Genes: fig|742726.3.peg.580

749. D glucose 6 phosphate NADP 1 oxidoreductase
   NADP + D glucose 6 phosphate ⇌ NADPH + H + 6 phospho D glucono 1 5 lactone  (cytosol_0)
   Genes: (fig|742726.3.peg.581) or RefSeq.742726.3.ADLE01000001.CDS.653925.655430.fwd

750. alpha D Glucose 1 phosphate 1 6 phosphomutase
   Glucose 1 phosphate ⇌ D glucose 6 phosphate  (cytosol_0)
   Genes: (fig|742726.3.peg.402) or (fig|742726.3.peg.699)

751. UDP glucose D glucose 6 phosphate 1 alpha D glucosyltransferase
   UDP glucose + D glucose 6 phosphate ⇌ UDP + Trehalose 6 phosphate  (cytosol_0)
   Genes: fig|742726.3.peg.817

752. Trehalose 6 phosphate phosphohydrolase
   H2O + Trehalose 6 phosphate → Phosphate + TRHL  (cytosol_0)
   Genes: fig|742726.3.peg.817

753. alpha alpha Trehalose 6 phosphate phosphoglucohydrolase
   D Glucose + D glucose 6 phosphate → H2O + Trehalose 6 phosphate  (cytosol_0)
   Genes: unknown gene

754. beta glucosidase
   H2O + beta Methylglucoside ⇌ D Glucose + Methanol  (cytosol_0)
   Genes: (fig|742726.3.peg.2336) or (fig|742726.3.peg.2965) or (fig|742726.3.peg.1374) or (fig|742726.3.peg.44) or (fig|742726.3.peg.470) or (fig|742726.3.peg.42)

755. 1 4 beta D Glucan glucohydrolase
   H2O + Cellohexaose ⇌ D Glucose + Cellopentaose  (cytosol_0)
   Genes: fig|742726.3.peg.40

756. D glucose 1 epimerase
   D Glucose ⇌ beta D Glucose  (cytosol_0)
   Genes: (fig|742726.3.peg.1724) or (fig|742726.3.peg.2373)

757. 3 Ketolactose galactohydrolase
   H2O + 3 Ketolactose ⇌ beta D Glucose + 3 Keto beta D galactose  (cytosol_0)
   Genes: (fig|742726.3.peg.725) or (fig|742726.3.peg.738) or (fig|742726.3.peg.511) or (fig|742726.3.peg.2871) or (fig|742726.3.peg.2376)

758. Amylomaltase maltohexaose
   Maltose + Maltohexaose ⇌ D Glucose + Maltoheptaose  (cytosol_0)
   Genes: fig|742726.3.peg.1440

759. Gal beta1 3GalNAc beta1 4Gal beta1 4Glc beta1 1Cer galactohydrolase
   H2O + GA1 ⇌ Galactose + GA2  (cytosol_0)
   Genes: (fig|742726.3.peg.725) or (fig|742726.3.peg.738) or (fig|742726.3.peg.511) or (fig|742726.3.peg.2871) or (fig|742726.3.peg.2376)

760. ATP D galactose 1 phosphotransferase
   ATP + Galactose ⇌ ADP + H + D Galactose 1 phosphate  (cytosol_0)
   Genes: RefSeq.742726.3.ADLE01000011.CDS.104158.105309.rev or (fig|742726.3.peg.1723)

761. D Galactosyl N acetyl D galactosaminyl N acetylneuraminyl D galactosyl D glucosylceramide galactohydrolase
   H2O + GM1 ⇌ Galactose + GM2  (cytosol_0)
   Genes: (fig|742726.3.peg.725) or (fig|742726.3.peg.738) or (fig|742726.3.peg.511) or (fig|742726.3.peg.2871) or (fig|742726.3.peg.2376)

762. R04634
   H2O + GM2 ⇌ Neu5Ac + GA2  (cytosol_0)
   Genes: (fig|742726.3.peg.2336) or (fig|742726.3.peg.2965) or (fig|742726.3.peg.1374) or (fig|742726.3.peg.44) or (fig|742726.3.peg.470) or (fig|742726.3.peg.42)

763. Acylneuraminyl hydrolase
   Neu5Ac + Cerebroside ⇌ H2O + GM4  (cytosol_0)
   Genes: (fig|742726.3.peg.2336) or (fig|742726.3.peg.2965) or (fig|742726.3.peg.1374) or (fig|742726.3.peg.44) or (fig|742726.3.peg.470) or (fig|742726.3.peg.42)

764. R03491
   Neu5Ac + LacCer ⇌ H2O + GM3  (cytosol_0)
   Genes: (fig|742726.3.peg.2336) or (fig|742726.3.peg.2965) or (fig|742726.3.peg.1374) or (fig|742726.3.peg.44) or (fig|742726.3.peg.470) or (fig|742726.3.peg.42)

765. R05117
   H2O + GT1b ⇌ Neu5Ac + GD1b  (cytosol_0)
   Genes: (fig|742726.3.peg.2336) or (fig|742726.3.peg.2965) or (fig|742726.3.peg.1374) or (fig|742726.3.peg.44) or (fig|742726.3.peg.470) or (fig|742726.3.peg.42)

766. R04650
   Neu5Ac + GM1 ⇌ H2O + GD1a  (cytosol_0)
   Genes: (fig|742726.3.peg.2336) or (fig|742726.3.peg.2965) or (fig|742726.3.peg.1374) or (fig|742726.3.peg.44) or (fig|742726.3.peg.470) or (fig|742726.3.peg.42)

767. Acylneuraminyl hydrolase
   Neu5Ac + GT1b ⇌ H2O + GQ1  (cytosol_0)
   Genes: (fig|742726.3.peg.2336) or (fig|742726.3.peg.2965) or (fig|742726.3.peg.1374) or (fig|742726.3.peg.44) or (fig|742726.3.peg.470) or (fig|742726.3.peg.42)

768. cellobiose glucohydrolase
   H2O + CELB → 2 beta D Glucose  (cytosol_0)
   Genes: (fig|742726.3.peg.2336) or (fig|742726.3.peg.2965) or (fig|742726.3.peg.1374) or (fig|742726.3.peg.44) or (fig|742726.3.peg.470) or (fig|742726.3.peg.42)

769. cellobiose glucohydrolase
   H2O + CELB → 2 D Glucose  (cytosol_0)
   Genes: ((fig|742726.3.peg.2336) or (fig|742726.3.peg.2965) or (fig|742726.3.peg.1374) or (fig|742726.3.peg.44) or (fig|742726.3.peg.470) or (fig|742726.3.peg.42)) or (fig|742726.3.peg.40)

770. R06099
   H2O + LacCer ⇌ beta D Galactose + Glucocerebroside  (cytosol_0)
   Genes: (fig|742726.3.peg.725) or (fig|742726.3.peg.738) or (fig|742726.3.peg.511) or (fig|742726.3.peg.2871) or (fig|742726.3.peg.2376)

771. ATP CMP phosphotransferase
   ATP + CMP + H ⇌ ADP + CDP  (cytosol_0)
   Genes: (fig|742726.3.peg.814) or (fig|742726.3.peg.442) or RefSeq.742726.3.ADLE01000006.CDS.10103.10816.fwd

772. FACOAL160ISO
   ATP + CoA + fa6 → PPi + AMP + fa6coa  (cytosol_0)
   Genes: (fig|742726.3.peg.1577) or (fig|742726.3.peg.2412) or (fig|742726.3.peg.2600)

773. R03367
   H + Caffeate ⇌ CO2 + 3 4 Dihydroxystyrene  (cytosol_0)
   Genes: RefSeq_._742726_._3_._ADLE01000008_._CDS_._234677_._236353_._rev

774. GDP mannose 4 6 hydro lyase GDP 4 dehydro 6 deoxy D mannose forming
   GDP mannose → H2O + GDP 4 dehydro D rhamnose  (cytosol_0)
   Genes: (fig|742726.3.peg.1762) or RefSeq.742726.3.ADLE01000011.CDS.141813.142901.rev

775. maltose glucohydrolase
   H2O + Maltose → 2 D Glucose  (cytosol_0)
   Genes: ((fig|742726.3.peg.1197) or (fig|742726.3.peg.689) or (fig|742726.3.peg.2334)) or ((fig|742726.3.peg.696) or (fig|742726.3.peg.1837) or (fig|742726.3.peg.1154))

776. UDP apiose apigenin 7 O beta D glucoside 2 O beta D apiofuranosyltransferase
   UDP apiose + Cosmetin ⇌ UDP + Apiin  (cytosol_0)
   Genes: fig|742726.3.peg.334

777. trans 2 Methyl 5 isopropylhexa 2 5 dienal dehydrogenase
   H2O + NAD + trans 2 Methyl 5 isopropylhexa 2 5 dienal ⇌ NADH + 2 H + trans 2 Methyl 5 isopropylhexa 2 5 dienoic acid  (cytosol_0)
   Genes: (fig|742726.3.peg.2615) or RefSeq.742726.3.ADLE01000017.CDS.53283.54287.rev

778. DNA replication
   → DNA replication  (cytosol_0)
   Genes: (fig|742726.3.peg.1667) and (fig|742726.3.peg.2636) and (RefSeq.742726.3.ADLE01000009.CDS.13045.15360.rev or (fig|742726.3.peg.1947) or (fig|742726.3.peg.1250) or (fig|742726.3.peg.1531)) and unknown genes and (fig|742726.3.peg.1679) and ((fig|742726.3.peg.172) or (fig|742726.3.peg.169) or (fig|742726.3.peg.2519)) and unknown genes and ((fig|742726.3.peg.2366) or RefSeq.742726.3.ADLE01000015.CDS.229604.230059.fwd) and unknown gene and (fig|742726.3.peg.1149) and unknown gene and (fig|742726.3.peg.2628) and (RefSeq.742726.3.ADLE01000017.CDS.95221.97551.rev or (fig|742726.3.peg.2650)) and (RefSeq.742726.3.ADLE01000008.CDS.459125.460522.fwd or (fig|742726.3.peg.1437)) and (fig|742726.3.peg.870) and (fig|742726.3.peg.1882) and (fig|742726.3.peg.65) and (fig|742726.3.peg.2281) and unknown gene and RefSeq.742726.3.ADLE01000001.CDS.677387.679390.rev and (fig|742726.3.peg.617)

779. ATP guanidinoethyyl methyl phosphate phosphotransferase
   ATP + Guanidinoethyl methyl phosphate ⇌ ADP + H + N Phosphoguanidinoethyl methyl phosphate  (cytosol_0)
   Genes: fig|742726.3.peg.1707

780. UDP glucose NAD 6 oxidoreductase
   H2O + 2 NAD + UDP glucose ⇌ 2 NADH + 3 H + UDPglucuronate  (cytosol_0)
   Genes: fig|742726.3.peg.1117

781. UDP glucuronate 4 epimerase
   UDPglucuronate ⇌ UDPgalacturonate  (cytosol_0)
   Genes: RefSeq.742726.3.ADLE01000001.CDS.447737.448150.rev or (fig|742726.3.peg.418)

782. 2 Deoxycytidine 5 monophosphate phosphohydrolase
   H2O + dCMP → Phosphate + Deoxycytidine  (cytosol_0)
   Genes: (fig|742726.3.peg.2310) or (fig|742726.3.peg.2311)

783. Deoxycytidine aminohydrolase
   H2O + H + Deoxycytidine → NH3 + Deoxyuridine  (cytosol_0)
   Genes: (RefSeq.742726.3.ADLE01000006.CDS.69565.70047.fwd or (fig|742726.3.peg.869)) or (fig|742726.3.peg.1351)

784. D threo 2 4 diaminopentanoate NAD oxidoreductase deaminating
   H2O + NAD + 2 4 Diaminopentanoate ⇌ NADH + NH3 + H + 2 Amino 4 oxopentanoate  (cytosol_0)
   Genes: RefSeq_._742726_._3_._ADLE01000008_._CDS_._80205_._81101_._fwd

785. D threo 2 4 diaminopentanoate NADP oxidoreductasedeaminating
   H2O + NADP + 2 4 Diaminopentanoate ⇌ NADPH + NH3 + H + 2 Amino 4 oxopentanoate  (cytosol_0)
   Genes: RefSeq_._742726_._3_._ADLE01000008_._CDS_._80205_._81101_._fwd

786. Deoxylimonate A ring lactonohydrolase
   H2O + Deoxylimonate ⇌ H + Deoxylimononic acid D ring lactone  (cytosol_0)
   Genes: fig|742726.3.peg.1457

787. succinate dehyrdogenase
   FADH2 + Ubiquinone 8 → FAD + H + Ubiquinol 8  (cytosol_0)
   Genes: (fig|742726.3.peg.2755) and (fig|742726.3.peg.2756)

788. 4 hydroxy 3 polyprenylbenzoate carboxy lyase
   CO2 + 2 Polyprenylphenol ⇌ H + 4 Hydroxy 3 polyprenylbenzoate  (cytosol_0)
   Genes: RefSeq_._742726_._3_._ADLE01000008_._CDS_._234677_._236353_._rev

789. Creatinine iminohydrolase
   H2O + H + Creatinine ⇌ NH3 + N Methylhydantoin  (cytosol_0)
   Genes: fig|742726.3.peg.2217

790. ATP nucleoside phosphate phosphotransferase
   ATP + Nucleoside phosphate ⇌ ADP + NDP  (cytosol_0)
   Genes: RefSeq.742726.3.ADLE01000011.CDS.176065.176637.fwd or (fig|742726.3.peg.1795)

791. diacylglycerol kinase n C14 1
   ATP + 1 2 Diacyl sn glycerol ditetradec 7 enoyl ⇌ ADP + 1 2 ditetradec 7 enoyl sn glycerol 3 phosphate  (cytosol_0)
   Genes: fig|742726.3.peg.2258

792. ATP branched chain fatty acid 1 phosphotransferase
   ATP + H + Isobutyrate ⇌ ADP + 2 Methylpropionyl phosphate  (cytosol_0)
   Genes: RefSeq_._742726_._3_._ADLE01000007_._CDS_._8647_._11082_._rev or RefSeq_._742726_._3_._ADLE01000011_._CDS_._13717_._15036_._fwd or RefSeq_._742726_._3_._ADLE01000011_._CDS_._82977_._84308_._fwd

793. alpha amino acid NAD oxidoreductase deaminating
   H2O + NAD + alpha Amino acid ⇌ NADH + NH3 + 2 Oxo acid  (cytosol_0)
   Genes: RefSeq_._742726_._3_._ADLE01000008_._CDS_._80205_._81101_._fwd

794. alpha amino acid NADP oxidoreductase deaminating
   H2O + NADP + alpha Amino acid ⇌ NADPH + NH3 + 2 Oxo acid  (cytosol_0)
   Genes: RefSeq_._742726_._3_._ADLE01000008_._CDS_._80205_._81101_._fwd

795. R07763
   NADPH + H + 3 Oxostearoyl acp ⇌ NADP + 3 Hydroxystearoyl acp  (cytosol_0)
   Genes: RefSeq_._742726_._3_._ADLE01000014_._CDS_._115530_._116309_._rev

796. ATP shikimate 3 phosphotransferase
   ATP + Shikimate ⇌ ADP + H + 3 phosphoshikimate  (cytosol_0)
   Genes: fig|742726.3.peg.2945

797. LL 2 6 Diaminoheptanedioate 2 epimerase
   LL 2 6 Diaminopimelate ⇌ meso 2 6 Diaminopimelate  (cytosol_0)
   Genes: (fig|742726.3.peg.1688) or RefSeq.742726.3.ADLE01000011.CDS.57321.58160.rev

798. meso 2 6 diaminoheptanedioate NADP oxidoreductase deaminating
   H2O + NADP + meso 2 6 Diaminopimelate ⇌ NADPH + NH3 + H + L 2 Amino 6 oxopimelate  (cytosol_0)
   Genes: (fig|742726.3.peg.1108) or RefSeq.742726.3.ADLE01000016.CDS.21887.23221.fwd

799. R04336
   L 2 Amino 6 oxopimelate → H2O + H + tetrahydrodipicolinate  (cytosol_0)
   Genes: unknown gene

800. ATP L arabinose 1 phosphotransferase
   ATP + L Arabinose ⇌ ADP + H + beta L Arabinose 1 phosphate  (cytosol_0)
   Genes: RefSeq.742726.3.ADLE01000007.CDS.185863.187344.rev or (fig|742726.3.peg.991)

801. guanosine 3 5 bisdiphosphate 3 diphosphohydrolase
   H2O + Guanosine 3 5 bisdiphosphate → PPi + GDP  (cytosol_0)
   Genes: fig|742726.3.peg.821

802. galactarate hydro lyase 5 dehydro 4 deoxy D glucarate forming
   D Mucic acid → H2O + 5 Dehydro 4 deoxy D glucarate  (cytosol_0)
   Genes: (fig|742726.3.peg.1078) or RefSeq.742726.3.ADLE01000008.CDS.50364.51566.fwd

803. 1D myo Inositol 1 phosphate phosphohydrolase
   H2O + Inositol 1 phosphate → Phosphate + L Inositol  (cytosol_0)
   Genes: fig|742726.3.peg.2050

804. Hydroxymethylbilane hydro lyasecyclizing
   Hydroxymethylbilane ⇌ H2O + UroporphyrinogenIII  (cytosol_0)
   Genes: fig|742726.3.peg.2712

805. R03790
   NAD + R Mandelate ⇌ NADH + H + Benzoylformate  (cytosol_0)
   Genes: (fig|742726.3.peg.2615) or RefSeq.742726.3.ADLE01000017.CDS.53283.54287.rev

806. ATP AMP phosphotransferase
   ATP + AMP + H ⇌ 2 ADP  (cytosol_0)
   Genes: ((fig|742726.3.peg.997) or RefSeq.742726.3.ADLE01000007.CDS.195227.195799.rev) or RefSeq.742726.3.ADLE01000011.CDS.164512.165357.fwd

807. dCMP aminohydrolase
   H2O + H + dCMP → NH3 + dUMP  (cytosol_0)
   Genes: (fig|742726.3.peg.1856) or RefSeq.742726.3.ADLE01000001.CDS.89744.90352.rev

808. Dodecanoyl acyl carrier protein malonyl CoA C acyltransferasedecarboxylating oxoacyl and enoyl reducing
   NADH + 2 H + 2E Dodecenoyl acp → NAD + Dodecanoyl ACP  (cytosol_0)
   Genes: fig|742726.3.peg.464

809. L Histidinol phosphate phosphohydrolase
   H2O + L histidinol phosphate → Phosphate + L Histidinol  (cytosol_0)
   Genes: RefSeq.742726.3.ADLE01000014.CDS.123343.124470.rev or (fig|742726.3.peg.2010)

810. L Histidinol NAD oxidoreductase
   NAD + L Histidinol ⇌ NADH + H + L Histidinal  (cytosol_0)
   Genes: ((fig|742726.3.peg.2012) or RefSeq.742726.3.ADLE01000014.CDS.125528.126820.rev) or ((fig|742726.3.peg.2012) or RefSeq.742726.3.ADLE01000014.CDS.125528.126820.rev)

811. L histidinal NAD oxidoreductase
   H2O + NAD + L Histidinal → NADH + 2 H + L Histidine  (cytosol_0)
   Genes: ((fig|742726.3.peg.2012) or RefSeq.742726.3.ADLE01000014.CDS.125528.126820.rev) or ((fig|742726.3.peg.2012) or RefSeq.742726.3.ADLE01000014.CDS.125528.126820.rev)

812. NAD dependent threonine 4 phosphate dehydrogenase
   NAD + 4 Phosphonooxy threonine ⇌ NADH + H + 2 Amino 3 oxo 4 phosphonooxybutyrate  (cytosol_0)
   Genes: ((fig|742726.3.peg.539) or RefSeq.742726.3.ADLE01000001.CDS.606989.608089.rev) or ((fig|742726.3.peg.539) or RefSeq.742726.3.ADLE01000001.CDS.606989.608089.rev)

813. R07406
   H + 2 Amino 3 oxo 4 phosphonooxybutyrate → CO2 + 3 Amino 2 oxopropyl phosphate  (cytosol_0)
   Genes: (fig|742726.3.peg.539) or RefSeq.742726.3.ADLE01000001.CDS.606989.608089.rev

814. 4 phosphonooxythreonine NAD oxidoreductase
   NAD + 4 Phosphonooxy threonine ⇌ NADH + CO2 + 3 Amino 2 oxopropyl phosphate  (cytosol_0)
   Genes: (fig|742726.3.peg.539) or RefSeq.742726.3.ADLE01000001.CDS.606989.608089.rev

815. R06970
   H2O + H + Cyromazine ⇌ NH3 + N Cyclopropylammeline  (cytosol_0)
   Genes: fig|742726.3.peg.1856

816. R06971
   H2O + H + N Cyclopropylammeline ⇌ NH3 + N Cyclopropylammelide  (cytosol_0)
   Genes: fig|742726.3.peg.1856

817. R06972
   H2O + H + N Cyclopropylammelide ⇌ Cyanuric acid + Cyclopropylamine  (cytosol_0)
   Genes: fig|742726.3.peg.1856

818. R05376
   CO2 + DDM ⇌ H + DDA  (cytosol_0)
   Genes: RefSeq_._742726_._3_._ADLE01000008_._CDS_._234677_._236353_._rev

819. R08086
   H2O + NAD + Geranial ⇌ NADH + 2 H + Geranic acid  (cytosol_0)
   Genes: (fig|742726.3.peg.2615) or RefSeq.742726.3.ADLE01000017.CDS.53283.54287.rev

820. methionyl aminopeptidase
   H2O + gly pro L → Glycine + L Proline  (cytosol_0)
   Genes: fig|742726.3.peg.2565

821. R07418
   H2O + NADP + gamma glutamyl gamma butyraldehyde → NADPH + 2 H + gamma Glutamyl GABA  (cytosol_0)
   Genes: (fig|742726.3.peg.2615) or RefSeq.742726.3.ADLE01000017.CDS.53283.54287.rev

822. 2 Deoxyguanosine 5 monophosphate phosphohydrolase
   H2O + dGMP → Phosphate + Deoxyguanosine  (cytosol_0)
   Genes: (fig|742726.3.peg.2310) or (fig|742726.3.peg.2311)

823. FACOAL150anteiso
   ATP + CoA + fa4 → PPi + AMP + fa4coa  (cytosol_0)
   Genes: (fig|742726.3.peg.1577) or (fig|742726.3.peg.2412) or (fig|742726.3.peg.2600)

824. L Arabinose aldose ketose isomerase
   L Arabinose ⇌ L Ribulose  (cytosol_0)
   Genes: fig|742726.3.peg.1585

825. GTP 7 8 8 9 dihydrolase diphosphate forming
   3 H2O + GTP → PPi + Formate + 3 H + 2 5 Diamino 6 5 phosphoribosylamino 4 pyrimidineone  (cytosol_0)
   Genes: fig|742726.3.peg.2217

826. 2 5 Diamino 6 hydroxy 4 5 phosphoribosylamino pyrimidine 2 aminohydrolase
   H2O + H + 2 5 Diamino 6 5 phosphoribosylamino 4 pyrimidineone → NH3 + 5 Amino 6 5 phosphoribosylaminouracil  (cytosol_0)
   Genes: ((fig|742726.3.peg.2081) and (fig|742726.3.peg.2081)) or (fig|742726.3.peg.675)

827. 5 amino 6 5 phosphoribitylaminouracil NADP 1 oxidoreductase
   NADP + 5 Amino 6 5 phosphoribitylaminouracil ⇌ NADPH + H + 5 Amino 6 5 phosphoribosylaminouracil  (cytosol_0)
   Genes: (fig|742726.3.peg.2081) or (fig|742726.3.peg.2081)

828. Sphingomyelin cholinephosphohydrolase
   H2O + Sphingomyelin ⇌ H + Ceramide + Phosphocholine  (cytosol_0)
   Genes: RefSeq_._742726_._3_._ADLE01000015_._CDS_._363657_._365198_._rev

829. isopentadecanoyl Diacylglycerol kinase
   ATP + 1 2 Diisopentadecanoyl sn glycerol ⇌ ADP + 1 2 diisopentadecanoyl sn glycerol 3 phosphate  (cytosol_0)
   Genes: fig|742726.3.peg.2258

830. sn Glycero 3 phosphocholine glycerophosphohydrolase
   H2O + Glycerophosphocholine → H + Glycerol 3 phosphate + Choline  (cytosol_0)
   Genes: (fig|742726.3.peg.469) or (fig|742726.3.peg.2196) or (fig|742726.3.peg.1103)

831. CDP 3 6 dideoxy D glucose 2 epimerase
   CDPparatose ⇌ CDPtyvelose  (cytosol_0)
   Genes: RefSeq.742726.3.ADLE01000001.CDS.166806.167966.rev or RefSeq.742726.3.ADLE01000008.CDS.183430.184563.fwd or (fig|742726.3.peg.133)

832. R08178
   H2O + alpha Linolenoyl CoA ⇌ CoA + 2 H + Linolenate  (cytosol_0)
   Genes: fig|742726.3.peg.2862

833. Biuret amidohydrolase
   H2O + H + Biuret ⇌ CO2 + NH3 + Urea  (cytosol_0)
   Genes: RefSeq.742726.3.ADLE01000001.CDS.685274.685840.rev or (fig|742726.3.peg.609)

834. Urea amidohydrolase
   H2O + 2 H + Urea → CO2 + 2 NH3  (cytosol_0)
   Genes: fig|742726.3.peg.1855

835. diacylglycerol kinase n C18 1
   ATP + 1 2 Diacyl sn glycerol dioctadec 11 enoyl ⇌ ADP + 1 2 dioctadec 11 enoyl sn glycerol 3 phosphate  (cytosol_0)
   Genes: fig|742726.3.peg.2258

836. diacylglycerol kinase n C16 0
   ATP + 1 2 Diacyl sn glycerol dihexadecanoyl ⇌ ADP + 1 2 dihexadecanoyl sn glycerol 3 phosphate  (cytosol_0)
   Genes: fig|742726.3.peg.2258

837. 3beta Hydroxyandrost 5 en 17 one 3 sulfate sulfohydrolase
   H2O + Dehydroepiandrosterone sulfate ⇌ Sulfate + H + DHA  (cytosol_0)
   Genes: fig|742726.3.peg.2689

838. Hydrogen sulfide oxidation
   Sulfate + H → 2 O2 + H2S  (cytosol_0)
   Genes: unknown gene

839. 14 methyl trans pentadec 2 enoyl ACP NAD oxidoreductase A specific
   NADH + H + 14 methyl trans pentadec 2 enoyl ACP → NAD + 14 methyl pentadecanoyl ACP  (cytosol_0)
   Genes: fig|742726.3.peg.464

840. R02669
   H + 3 Hydroxyanthranilate ⇌ CO2 + o Aminophenol  (cytosol_0)
   Genes: RefSeq_._742726_._3_._ADLE01000008_._CDS_._234677_._236353_._rev

841. R08179
   H2O + 5Z 8Z 11Z 14Z 17Z Icosapentaenoyl CoA ⇌ CoA + 2 H + Eicosapentaenoic acid  (cytosol_0)
   Genes: fig|742726.3.peg.2862

842. 10 methyl trans undec 2 enoyl ACP NAD oxidoreductase A specific
   NADH + H + 10 methyl trans undec 2 enoyl ACP → NAD + 10 methyl undecanoyl ACP  (cytosol_0)
   Genes: fig|742726.3.peg.464

843. 6 methyl trans hept 2 enoyl ACP NAD oxidoreductase A specific
   NADH + H + 6 methyl trans hept 2 enoyl ACP → NAD + 6 methyl heptanoyl ACP  (cytosol_0)
   Genes: fig|742726.3.peg.464

844. ATP ADP phosphatransferase
   ⇌
   Genes: RefSeq_._742726_._3_._ADLE01000007_._CDS_._195835_._196374_._rev

845. Phosphatidylcholine sterol O acyltransferase
   Sterol + Lecithin ⇌ 2 Lysolecithin + Steryl ester  (cytosol_0)
   Genes: RefSeq.742726.3.ADLE01000009.CDS.103926.105092.rev or (fig|742726.3.peg.1242) or RefSeq.742726.3.ADLE01000008.CDS.247538.248716.fwd or (fig|742726.3.peg.1613)

846. Lysolecithin 2 3 acylmutase
   3 Lysolecithin ⇌ 2 Lysolecithin  (cytosol_0)
   Genes: (fig|742726.3.peg.1602) or RefSeq.742726.3.ADLE01000009.CDS.86396.87787.fwd

847. D xylose aldose ketose isomerase
   Xylose ⇌ D Lyxulose  (cytosol_0)
   Genes: RefSeq.742726.3.ADLE01000001.CDS.772878.774221.fwd or (fig|742726.3.peg.693)

848. R06914
   H2O + NAD + 3 Methylsalicylaldehyde ⇌ NADH + 2 H + 3 Methylsalicylate  (cytosol_0)
   Genes: (fig|742726.3.peg.2615) or RefSeq.742726.3.ADLE01000017.CDS.53283.54287.rev

849. RNA transcription
   → RNA transcription  (cytosol_0)
   Genes: unknown gene and (fig|742726.3.peg.1737) and RefSeq.742726.3.ADLE01000018.CDS.61941.62339.fwd and unknown gene and (fig|742726.3.peg.2558) and unknown genes and (RefSeq.742726.3.ADLE01000015.CDS.149664.150725.rev or RefSeq.742726.3.ADLE01000015.CDS.39086.40195.fwd) and (fig|742726.3.peg.2056) and unknown gene and (RefSeq.742726.3.ADLE01000018.CDS.291416.292168.rev or (fig|742726.3.peg.2892)) and (fig|742726.3.peg.2057) and (fig|742726.3.peg.2423)

850. Decanoyl acyl carrier protein malonyl CoA C acyltransferasedecarboxylating oxoacyl and enoyl reducing
   NADH + 2 H + 2E Decenoyl acp → NAD + Decanoyl ACP  (cytosol_0)
   Genes: fig|742726.3.peg.464

851. 2 3 Cyclic CMP 3 nucleotidohydrolase
   H2O + 2 3 Cyclic CMP → H + 3 CMP  (cytosol_0)
   Genes: RefSeq_._742726_._3_._ADLE01000015_._CDS_._363657_._365198_._rev

852. ATP D tagatose 6 phosphate 1 phosphotransferase
   ATP + D Tagatose 6 phosphate ⇌ ADP + H + D Tagatose 1 6 biphosphate  (cytosol_0)
   Genes: (fig|742726.3.peg.820) or RefSeq.742726.3.ADLE01000008.CDS.106913.107731.fwd or (RefSeq.742726.3.ADLE01000011.CDS.104158.105309.rev or (fig|742726.3.peg.1723))

853. 3 Phospho D erythronate hydro lyase
   3 Phospho D erythronate ⇌ H2O + Phosphoenol 4 deoxy 3 tetrulosonate  (cytosol_0)
   Genes: (fig|742726.3.peg.1372) or RefSeq.742726.3.ADLE01000008.CDS.380486.381535.fwd

854. R02763
   CO2 + 2 Hydroxymuconic semialdehyde ⇌ H + 3 Carboxy 2 hydroxymuconate semialdehyde  (cytosol_0)
   Genes: RefSeq_._742726_._3_._ADLE01000008_._CDS_._234677_._236353_._rev

855. ATP lipoate adenylyltransferase
   ATP + Lipoate ⇌ PPi + Lipoyl AMP  (cytosol_0)
   Genes: fig|742726.3.peg.1538

856. 3 oxopropanoate NADP oxidoreductase CoA malonylating
   NADP + CoA + 3 Oxopropanoate ⇌ NADPH + H + Malonyl CoA  (cytosol_0)
   Genes: (fig|742726.3.peg.2615) or RefSeq.742726.3.ADLE01000017.CDS.53283.54287.rev

857. Adenosine 5 monophosphate phosphohydrolase
   H2O + AMP → Phosphate + Adenosine  (cytosol_0)
   Genes: (fig|742726.3.peg.2310) or (fig|742726.3.peg.2311)

858. R05814
   2 H + Cobalt precorrin 8 ⇌ Cobyrinate  (cytosol_0)
   Genes: fig|742726.3.peg.402

859. Lysophospholipase L1 2 acylglycerophosphotidate n C14 1 periplasm
   H2O + 1 tetradec 7 enoyl sn glycerol 3 phosphate → 2 H + Glycerol 3 phosphate + tetradecenoate  (cytosol_0)
   Genes: fig|742726.3.peg.1457

860. N Methylhexanamide amidohydrolase
   H2O + N Methylhexanamide ⇌ Methanamine + Hexanoate  (cytosol_0)
   Genes: fig|742726.3.peg.1363

861. superoxide superoxide oxidoreductase
   2 H + 2 O2 → O2 + H2O2  (cytosol_0)
   Genes: fig|742726.3.peg.1298

862. 5 6 dihydro 5 fluorouracil amidohydrolase
   H2O + 5 Fluorodihydrouracil ⇌ H + 2 Fluoro 3 ureidopropionic acid  (cytosol_0)
   Genes: fig|742726.3.peg.1136

863. 2 5 Diaminohexanoate NADP oxidoreductase deaminating
   H2O + NADP + 2 5 Diaminohexanoate ⇌ NADPH + NH3 + H + 2 Amino 5 oxohexanoate  (cytosol_0)
   Genes: RefSeq_._742726_._3_._ADLE01000008_._CDS_._80205_._81101_._fwd

864. 2 5 Diaminohexanoate NAD oxidoreductase deaminating
   H2O + NAD + 2 5 Diaminohexanoate ⇌ NADH + NH3 + H + 2 Amino 5 oxohexanoate  (cytosol_0)
   Genes: RefSeq_._742726_._3_._ADLE01000008_._CDS_._80205_._81101_._fwd

865. GTP 7 8 8 9 dihydrolase
   H2O + GTP → Formate + H + 7 8 Dihydroneopterin 3 triphosphate  (cytosol_0)
   Genes: fig|742726.3.peg.67

866. Choline sulfate sulfohydrolase
   H2O + Choline sulfate → Sulfate + H + Choline  (cytosol_0)
   Genes: fig|742726.3.peg.2689

867. Linoleoyl CoA hydrolase
   H2O + Linoleoyl CoA ⇌ CoA + 2 H + Linoleate  (cytosol_0)
   Genes: fig|742726.3.peg.2862

868. R06928
   H2O + NAD + 2 Naphthaldehyde ⇌ NADH + 2 H + 2 Naphthoic acid  (cytosol_0)
   Genes: (fig|742726.3.peg.2615) or RefSeq.742726.3.ADLE01000017.CDS.53283.54287.rev

869. alpha D Hexose 1 phosphate 1 6 phosphomutase
   alpha D Hexose 1 phosphate ⇌ alpha D Hexose 6 phosphate  (cytosol_0)
   Genes: fig|742726.3.peg.699

870. aldehyde dehydrogenase aminoacetaldehyde NAD
   H2O + NAD + Aminoacetaldehyde → NADH + Glycine + 2 H  (cytosol_0)
   Genes: fig|742726.3.peg.1879

871. R05649
   H2O + NAD + 1 Hydroxy 2 naphthaldehyde ⇌ NADH + 2 H + 1 Hydroxy 2 naphthoate  (cytosol_0)
   Genes: (fig|742726.3.peg.2615) or RefSeq.742726.3.ADLE01000017.CDS.53283.54287.rev

872. R04175
   2 Oxo 6 aminocaproate → H2O + H + delta1 Piperideine 2 carboxylate  (cytosol_0)
   Genes: unknown gene

873. Cytidine 5 monophosphate phosphohydrolase
   H2O + CMP → Phosphate + Cytidine  (cytosol_0)
   Genes: (fig|742726.3.peg.2310) or (fig|742726.3.peg.2311)

874. GTP cytidine 5 phosphotransferase
   GTP + Cytidine ⇌ GDP + CMP + H  (cytosol_0)
   Genes: (fig|742726.3.peg.2159) or (RefSeq.742726.3.ADLE01000015.CDS.13114.13725.fwd or (fig|742726.3.peg.2798))

875. ATP cytidine 5 phosphotransferase
   ATP + Cytidine ⇌ ADP + CMP + H  (cytosol_0)
   Genes: (fig|742726.3.peg.2159) or (RefSeq.742726.3.ADLE01000015.CDS.13114.13725.fwd or (fig|742726.3.peg.2798))

876. UTP cytidine 5 phosphotransferase
   UTP + Cytidine ⇌ UDP + CMP + H  (cytosol_0)
   Genes: (fig|742726.3.peg.2159) or (RefSeq.742726.3.ADLE01000015.CDS.13114.13725.fwd or (fig|742726.3.peg.2798))

877. Cytidine aminohydrolase
   H2O + H + Cytidine → NH3 + Uridine  (cytosol_0)
   Genes: (RefSeq.742726.3.ADLE01000006.CDS.69565.70047.fwd or (fig|742726.3.peg.869)) or (fig|742726.3.peg.1351)

878. RXN0 6979c
   H2O + Ala Leu → L Alanine + L Leucine  (cytosol_0)
   Genes: fig|742726.3.peg.2565

879. 2 3 Cyclic UMP 3 nucleotidohydrolase
   H2O + 2 3 Cyclic UMP → H + 3 UMP  (cytosol_0)
   Genes: RefSeq_._742726_._3_._ADLE01000015_._CDS_._363657_._365198_._rev

880. R04515
   H2O + 2 3 Dioxo L gulonate ⇌ CO2 + L Xylonate  (cytosol_0)
   Genes: RefSeq_._742726_._3_._ADLE01000008_._CDS_._234677_._236353_._rev

881. R04732
   CO2 + Aminoimidazole ⇌ H + 5 Amino 4 imidazole carboxylate  (cytosol_0)
   Genes: RefSeq_._742726_._3_._ADLE01000008_._CDS_._234677_._236353_._rev

882. R04857
   H2O + 2 H + 5 Ureido 4 imidazole carboxylate ⇌ CO2 + NH3 + 5 Amino 4 imidazole carboxylate  (cytosol_0)
   Genes: fig|742726.3.peg.1854

883. R05421
   H2O + DNTP ⇌ H + PNP + DETP  (cytosol_0)
   Genes: (fig|742726.3.peg.1085) or RefSeq.742726.3.ADLE01000008.CDS.56965.57768.fwd

884. R05548
   H2O + Paraoxon ⇌ H + PNP + Diethylphosphoric acid  (cytosol_0)
   Genes: (fig|742726.3.peg.1085) or RefSeq.742726.3.ADLE01000008.CDS.56965.57768.fwd

885. 1D myo Inositol 3 phosphate phosphohydrolase
   H2O + Inositol 3 phosphate → Phosphate + L Inositol  (cytosol_0)
   Genes: fig|742726.3.peg.2050

886. D Galacturonate aldose ketose isomerase
   D Galacturonate ⇌ D Tagaturonate  (cytosol_0)
   Genes: RefSeq_._742726_._3_._ADLE01000011_._CDS_._10848_._11591_._fwd

887. R06918
   H2O + NAD + 1 Naphthaldehyde ⇌ NADH + 2 H + 1 Naphthoic acid  (cytosol_0)
   Genes: (fig|742726.3.peg.2615) or RefSeq.742726.3.ADLE01000017.CDS.53283.54287.rev

888. FACOAL170anteiso
   ATP + CoA + fa12 → PPi + AMP + fa12coa  (cytosol_0)
   Genes: (fig|742726.3.peg.1577) or (fig|742726.3.peg.2412) or (fig|742726.3.peg.2600)

889. UDP glucose 4 epimerase
   UDP glucose ⇌ UDP galactose  (cytosol_0)
   Genes: (fig|742726.3.peg.2491) or RefSeq.742726.3.ADLE01000016.CDS.9250.10284.fwd